Pathway: Metabolic pathways - Bordetella pseudohinzii (part 8 of 8)
KEGG pathway bpdz01100
Organism: Bordetella pseudohinzii (Prokaryotes > Bacteria > Betaproteobacteria > Bordetella)
Derived from the reference map by orthology, which does not show that the pathway is active here.

## Further reactions
  Glutathione <=> 5-Oxoproline + Cys-Gly. Glutathione <=> Cys-Gly + 5-Oxoproline (R11861, EC 4.3.2.7). Catalysed by glutathione-specific gamma-glutamylcyclotransferase: BBN53_03420, BBN53_04060.
  Glutathione disulfide <=> Glutathione. Hydrogen peroxide + 2 Glutathione <=> Glutathione disulfide + 2 H2O (R00274, EC 1.11.1.9). Catalysed by glutathione peroxidase: BBN53_09285.
  Glutathione disulfide <=> Glutathione. 2 Glutathione + ROOH <=> Glutathione disulfide + H2O + ROH (R12578, EC 1.11.1.27). Catalysed by glutathione-dependent peroxiredoxin: BBN53_10885; glutaredoxin/glutathione-dependent peroxiredoxin: BBN53_15115.
  Nitroalkane <=> Nitrite. Ethylnitronate + Oxygen + Reduced FMN <=> Acetaldehyde + Nitrite + FMN + H2O (R00025, EC 1.13.12.16). Catalysed by nitronate monooxygenase: BBN53_01555, BBN53_04655.
  Peptide <=> L-Proline. Peptide + H2O <=> L-Proline + Peptide (R00135, EC 3.4.11.5). Catalysed by proline iminopeptidase: BBN53_18765.
  (R)-Malate <=> Pyruvate. (R)-Malate + NAD+ <=> Pyruvate + CO2 + NADH + H+ (R00215, EC 1.1.1.83). Catalysed by tartrate dehydrogenase/decarboxylase / D-malate dehydrogenase: BBN53_04140, BBN53_07265.
  4-Hydroxy-2-oxoglutarate <=> Glyoxylate. 4-Hydroxy-2-oxoglutarate <=> Pyruvate + Glyoxylate (R00470, EC 4.1.3.42). Catalysed by 2-dehydro-3-deoxyphosphogluconate aldolase / (4S)-4-hydroxy-2-oxoglutarate aldolase: BBN53_04115.
  L-Asparagine <=> L-Aspartate. L-Asparagine + H2O <=> L-Aspartate + Ammonia (R00485, EC 3.5.1.1). Catalysed by L-asparaginase: BBN53_20695; L-asparaginase / beta-aspartyl-peptidase: BBN53_06135.
  Formamide <=> Ammonia. Formamide + H2O <=> Formate + Ammonia (R00524, EC 3.5.1.49). Catalysed by formamidase: BBN53_06865.
  Nitrile <=> Ammonia. Nitrile + 2 H2O <=> Carboxylate + Ammonia (R00540, EC 3.5.5.1). Catalysed by nitrilase: BBN53_01000, BBN53_17370.
  L-Asparagine <=> L-Aspartate. ATP + L-Aspartate + L-Glutamine + H2O <=> AMP + Diphosphate + L-Asparagine + L-Glutamate (R00578, EC 6.3.5.4). Catalysed by asparagine synthase (glutamine-hydrolysing): BBN53_18170, BBN53_20200, BBN53_20220, BBN53_20280.
  ITP <=> IMP. ITP + H2O <=> IMP + Diphosphate (R00720, EC 3.6.1.66). Catalysed by XTP/dITP diphosphohydrolase: BBN53_10695.
  ITP <=> IDP. ATP + IDP <=> ADP + ITP (R00722, EC 2.7.4.6). Catalysed by nucleoside-diphosphate kinase: BBN53_05340.
  Ethanol <=> Acetaldehyde. Ethanol + NAD+ <=> Acetaldehyde + NADH + H+ (R00754, EC 1.1.1.1). Catalysed by S-(hydroxymethyl)glutathione dehydrogenase / alcohol dehydrogenase: BBN53_00755; alcohol dehydrogenase, propanol-preferring: BBN53_01330, BBN53_18290.
  ADP-ribose <=> D-Ribose 5-phosphate. ADP-ribose + H2O <=> AMP + D-Ribose 5-phosphate (R01054, EC 3.6.1.13, 3.6.1.-). Catalysed by ADP-ribose diphosphatase: BBN53_14575.
  Butanal <=> Butanoyl-CoA. Butanal + CoA + NAD+ <=> Butanoyl-CoA + NADH + H+ (R01172, EC 1.2.1.10). Catalysed by acetaldehyde dehydrogenase: BBN53_03695.
  O-Acetyl-L-homoserine <=> L-Homocysteine. O-Acetyl-L-homoserine + Hydrogen sulfide <=> L-Homocysteine + Acetate (R01287, EC 2.5.1.49). Catalysed by O-acetylhomoserine (thiol)-lyase: BBN53_07710.
  Acyl-[acyl-carrier protein] <=> trans-2,3-Dehydroacyl-[acyl-carrier protein]. Acyl-[acyl-carrier protein] + NADP+ <=> trans-2,3-Dehydroacyl-[acyl-carrier protein] + NADPH + H+ (R01404, EC 1.3.1.10). Catalysed by enoyl-[acyl-carrier protein] reductase I: BBN53_02965, BBN53_14340.
  5-Methylcytosine <=> Thymine. 5-Methylcytosine + H2O <=> Thymine + Ammonia (R01411, EC 3.5.4.1). Catalysed by cytosine/creatinine deaminase: BBN53_00180.
  Cob(I)alamin <=> Cobamide coenzyme. ATP + Cob(I)alamin <=> Triphosphate + Cobamide coenzyme (R01492, EC 2.5.1.17). Catalysed by cob(I)alamin adenosyltransferase: BBN53_19890.
  Deoxycytidine <=> dCMP. dCMP + H2O <=> Deoxycytidine + Orthophosphate (R01664, EC 3.1.3.5). Catalysed by 5'-nucleotidase: BBN53_19010; 5'/3'-nucleotidase: BBN53_10935; 5'-nucleotidase / UDP-sugar diphosphatase: BBN53_03660.
  Pyridoxal <=> Pyridoxamine. Pyridoxamine + H2O + Oxygen <=> Pyridoxal + Ammonia + Hydrogen peroxide (R01710, EC 1.4.3.5). Catalysed by pyridoxamine 5'-phosphate oxidase: BBN53_04055.
  Pyridoxal <=> Pyridoxine. Pyridoxine + Oxygen <=> Pyridoxal + Hydrogen peroxide (R01711, EC 1.4.3.5). Catalysed by pyridoxamine 5'-phosphate oxidase: BBN53_04055.
  (R)-S-Lactoylglutathione <=> (R)-Lactate. (R)-S-Lactoylglutathione + H2O <=> Glutathione + (R)-Lactate (R01736, EC 3.1.2.6). Catalysed by hydroxyacylglutathione hydrolase: BBN53_02975.
  2-Keto-D-gluconic acid <=> D-Gluconic acid. D-Gluconic acid + FAD <=> 2-Keto-D-gluconic acid + FADH2 (R01741, EC 1.1.99.3). Catalysed by gluconate 2-dehydrogenase alpha chain: BBN53_07835; gluconate 2-dehydrogenase gamma chain: BBN53_07840.
  O-Acetyl-L-homoserine <=> L-Homoserine. Acetyl-CoA + L-Homoserine <=> CoA + O-Acetyl-L-homoserine (R01776, EC 2.3.1.31). Catalysed by homoserine O-acetyltransferase/O-succinyltransferase: BBN53_01630.
  Quinate <=> 3-Dehydroquinate. Quinate + PQQ <=> PQQH2 + 3-Dehydroquinate (R01873, EC 1.1.5.8). Catalysed by quinate dehydrogenase (quinone): BBN53_15570.
  O-Acetyl-L-homoserine <=> L-Homocysteine. O-Acetyl-L-homoserine + Thiosulfate + Thioredoxin + H+ <=> L-Homocysteine + Sulfite + Thioredoxin disulfide + Acetate (R02026). Catalysed by O-acetylhomoserine (thiol)-lyase: BBN53_07710.
  Imidazole-4-acetaldehyde <=> Imidazole-4-acetate. Imidazole-4-acetaldehyde + NAD+ + H2O <=> Imidazole-4-acetate + NADH + H+ (R04065, EC 1.2.1.3). Catalysed by aldehyde dehydrogenase (NAD+): BBN53_00255, BBN53_09670.
  (S)-Lactaldehyde <=> Methylglyoxal. (S)-Lactaldehyde + NAD+ <=> Methylglyoxal + NADH + H+ (R10715, EC 1.1.1.6). Catalysed by glycerol dehydrogenase: BBN53_18295.
  Nicotinamide-beta-riboside <=> Nicotinamide D-ribonucleotide. Nicotinamide D-ribonucleotide + H2O <=> Nicotinamide-beta-riboside + Orthophosphate (R02323, EC 3.1.3.5). Catalysed by 5'-nucleotidase: BBN53_19010; 5'/3'-nucleotidase: BBN53_10935; 5'-nucleotidase / UDP-sugar diphosphatase: BBN53_03660.
  Nicotinamide D-ribonucleotide <=> NAD+. NAD+ + H2O <=> AMP + Nicotinamide D-ribonucleotide (R00103, EC 3.6.1.22). Catalysed by NAD+ diphosphatase: BBN53_02920.
  Nicotinamide D-ribonucleotide <=> NAD+. ATP + Nicotinamide D-ribonucleotide <=> Diphosphate + NAD+ (R00137, EC 2.7.7.18). Catalysed by nicotinate-nucleotide adenylyltransferase: BBN53_07175.
  Nicotinamide D-ribonucleotide <=> Nicotinate D-ribonucleotide. Nicotinamide D-ribonucleotide + H2O <=> Nicotinate D-ribonucleotide + Ammonia (R02322, EC 3.5.1.42). Catalysed by nicotinamide-nucleotide amidase: BBN53_17850.
  2,4-Diketo-3-deoxy-L-fuconate <=> (S)-Lactate. 2,4-Diketo-3-deoxy-L-fuconate + H2O <=> (S)-Lactate + Pyruvate (R10691, EC 3.7.1.26). Catalysed by 2,4-didehydro-3-deoxy-L-rhamnonate hydrolase: BBN53_17965.
  Deoxyuridine <=> dUMP. dUMP + H2O <=> Deoxyuridine + Orthophosphate (R02102, EC 3.1.3.5). Catalysed by 5'-nucleotidase: BBN53_19010; 5'/3'-nucleotidase: BBN53_10935; 5'-nucleotidase / UDP-sugar diphosphatase: BBN53_03660.
  Deoxyuridine <=> Uracil. Deoxyuridine + Orthophosphate <=> Uracil + 2-Deoxy-D-ribose 1-phosphate (R02484, EC 2.4.2.4). Catalysed by thymidine phosphorylase: BBN53_02845.
  (R)-Lactaldehyde <=> Methylglyoxal. (R)-Lactaldehyde + NAD+ <=> Methylglyoxal + NADH + H+ (R02527, EC 1.1.1.79). Catalysed by glyoxylate/hydroxypyruvate reductase: BBN53_07205, BBN53_16040, BBN53_18470.
  (R)-S-Lactoylglutathione <=> Methylglyoxal. (R)-S-Lactoylglutathione <=> Glutathione + Methylglyoxal (R02530, EC 4.4.1.5). Catalysed by lactoylglutathione lyase: BBN53_03885.
  beta-D-Fructose 6-phosphate <=> alpha-D-Glucose 6-phosphate. alpha-D-Glucose 6-phosphate <=> beta-D-Fructose 6-phosphate (R02740, EC 5.3.1.9). Catalysed by glucose-6-phosphate isomerase: BBN53_18150.
  3-Oxoacyl-[acyl-carrier protein] <=> (3R)-3-Hydroxyacyl-[acyl-carrier protein]. (3R)-3-Hydroxyacyl-[acyl-carrier protein] + NADP+ <=> 3-Oxoacyl-[acyl-carrier protein] + NADPH + H+ (R02767, EC 1.1.1.100). Catalysed by 3-oxoacyl-[acyl-carrier protein] reductase: fabG, BBN53_06540, BBN53_11670, BBN53_13140, BBN53_15015, BBN53_15360, BBN53_16290, BBN53_17450, BBN53_18300, BBN53_18545, BBN53_19080, BBN53_19435.
  (3R)-3-Hydroxyacyl-[acyl-carrier protein] <=> trans-2,3-Dehydroacyl-[acyl-carrier protein]. (3R)-3-Hydroxyacyl-[acyl-carrier protein] <=> trans-2,3-Dehydroacyl-[acyl-carrier protein] + H2O (R10208, EC 4.2.1.59). Catalysed by 3-hydroxyacyl-[acyl-carrier-protein] dehydratase: BBN53_09085.
  UDP-N-acetylmuramoyl-L-alanine <=> UDP-N-acetylmuramoyl-L-alanyl-D-glutamate. ATP + UDP-N-acetylmuramoyl-L-alanine + D-Glutamate <=> ADP + Orthophosphate + UDP-N-acetylmuramoyl-L-alanyl-D-glutamate (R02783, EC 6.3.2.9). Catalysed by UDP-N-acetylmuramoylalanine--D-glutamate ligase: BBN53_03335.
  UDPMurNAc(oyl-L-Ala-D-gamma-Glu-L-Lys-D-Ala-D-Ala) <=> MurAc(oyl-L-Ala-D-gamma-Glu-L-Lys-D-Ala-D-Ala)-diphospho-undecaprenol. UDPMurNAc(oyl-L-Ala-D-gamma-Glu-L-Lys-D-Ala-D-Ala) + di-trans,poly-cis-Undecaprenyl phosphate <=> UMP + MurAc(oyl-L-Ala-D-gamma-Glu-L-Lys-D-Ala-D-Ala)-diphospho-undecaprenol (R05629, EC 2.7.8.13). Catalysed by phospho-N-acetylmuramoyl-pentapeptide-transferase: BBN53_03330.
  MurAc(oyl-L-Ala-D-gamma-Glu-L-Lys-D-Ala-D-Ala)-diphospho-undecaprenol <=> Undecaprenyl-diphospho-N-acetylmuramoyl-(N-acetylglucosamine)-L-alanyl-gamma-D-glutamyl-L-lysyl-D-alanyl-D-alanine. MurAc(oyl-L-Ala-D-gamma-Glu-L-Lys-D-Ala-D-Ala)-diphospho-undecaprenol + UDP-N-acetyl-alpha-D-glucosamine <=> Undecaprenyl-diphospho-N-acetylmuramoyl-(N-acetylglucosamine)-L-alanyl-gamma-D-glutamyl-L-lysyl-D-alanyl-D-alanine + UDP (R05662, EC 2.4.1.227). Catalysed by UDP-N-acetylglucosamine--N-acetylmuramyl-(pentapeptide) pyrophosphoryl-undecaprenol N-acetylglucosamine transferase: BBN53_03345.
  XTP <=> Xanthosine 5'-phosphate. XTP + H2O <=> Xanthosine 5'-phosphate + Diphosphate (R02720, EC 3.6.1.66). Catalysed by XTP/dITP diphosphohydrolase: BBN53_10695.
  Pantetheine <=> Pantetheine 4'-phosphate. ATP + Pantetheine <=> ADP + Pantetheine 4'-phosphate (R02971, EC 2.7.1.33). Catalysed by type III pantothenate kinase: BBN53_19950.
  3-Mercaptolactate <=> Mercaptopyruvate. 3-Mercaptolactate + NAD+ <=> Mercaptopyruvate + NADH + H+ (R03104, EC 1.1.1.27). Catalysed by L-lactate dehydrogenase: BBN53_01775.
  UDP-N-acetylmuramoyl-L-alanine <=> UDP-N-acetylmuramate. ATP + UDP-N-acetylmuramate + L-Alanine <=> ADP + Orthophosphate + UDP-N-acetylmuramoyl-L-alanine (R03193, EC 6.3.2.8). Catalysed by UDP-N-acetylmuramate--alanine ligase: BBN53_03350.
  4-Trimethylammoniobutanal <=> 4-Trimethylammoniobutanoate. 4-Trimethylammoniobutanal + NAD+ + H2O <=> 4-Trimethylammoniobutanoate + NADH + H+ (R03283, EC 1.2.1.3). Catalysed by aldehyde dehydrogenase (NAD+): BBN53_00255, BBN53_09670.
  2-Carboxy-2,5-dihydro-5-oxofuran-2-acetate <=> 3-Carboxy-cis,cis-muconate (R03307, EC 5.5.1.2). Catalysed by 3-carboxy-cis,cis-muconate cycloisomerase: BBN53_17420.
  3-Carboxy-cis,cis-muconate <=> 3,4-Dihydroxybenzoate. 3,4-Dihydroxybenzoate + Oxygen <=> 3-Carboxy-cis,cis-muconate (R01631, EC 1.13.11.3). Catalysed by protocatechuate 3,4-dioxygenase, alpha subunit: BBN53_17415; protocatechuate 3,4-dioxygenase, beta subunit: BBN53_17410.
  2-Carboxy-2,5-dihydro-5-oxofuran-2-acetate <=> 2-Oxo-2,3-dihydrofuran-5-acetate. 2-Carboxy-2,5-dihydro-5-oxofuran-2-acetate <=> 2-Oxo-2,3-dihydrofuran-5-acetate + CO2 (R03470, EC 4.1.1.44). Catalysed by 4-carboxymuconolactone decarboxylase: BBN53_13630, BBN53_17425.
  3'-AMP <=> Adenosine. 3'-AMP + H2O <=> Adenosine + Orthophosphate (R01562, EC 3.1.3.6). Catalysed by 5'/3'-nucleotidase: BBN53_10935.
  3'-UMP <=> Uridine. 3'-UMP + H2O <=> Uridine + Orthophosphate (R01877, EC 3.1.3.6). Catalysed by 5'/3'-nucleotidase: BBN53_10935.
  Carbamate <=> Carbamoyl phosphate. ATP + Carbamate <=> ADP + Carbamoyl phosphate (R01395, EC 6.3.5.5). Catalysed by carbamoyl-phosphate synthase large subunit: BBN53_13965; carbamoyl-phosphate synthase small subunit: BBN53_13970.
  Hydrogen selenide <=> Selenophosphoric acid. ATP + Hydrogen selenide + H2O <=> AMP + Selenophosphoric acid + Orthophosphate (R03595, EC 2.7.9.3). Catalysed by selenide, water dikinase: BBN53_01310.
  Selenophosphoric acid <=> L-Selenocysteinyl-tRNA(Sec). L-Seryl-tRNA(Sec) + Selenophosphoric acid <=> L-Selenocysteinyl-tRNA(Sec) + Orthophosphate (R08219, EC 2.9.1.1). Catalysed by L-seryl-tRNA(Ser) seleniumtransferase: BBN53_01295.
  Glutaminyl-tRNA <=> L-Glutamine. ATP + L-Glutamine + tRNA(Gln) <=> AMP + Diphosphate + Glutaminyl-tRNA (R03652, EC 6.1.1.18). Catalysed by glutaminyl-tRNA synthetase: BBN53_17100.
  Glutaminyl-tRNA <=> L-Glutamyl-tRNA(Gln). Glutaminyl-tRNA + L-Glutamate + Orthophosphate + ADP <=> L-Glutamyl-tRNA(Gln) + L-Glutamine + ATP + H2O (R03905, EC 6.3.5.7). Catalysed by aspartyl-tRNA(Asn)/glutamyl-tRNA(Gln) amidotransferase subunit A: BBN53_00575, BBN53_01680, BBN53_13740; aspartyl-tRNA(Asn)/glutamyl-tRNA(Gln) amidotransferase subunit B: gatB (BBN53_01675); aspartyl-tRNA(Asn)/glutamyl-tRNA(Gln) amidotransferase subunit C: BBN53_01685.
  3'-CMP <=> Cytidine. 3'-CMP + H2O <=> Cytidine + Orthophosphate (R02370, EC 3.1.3.6). Catalysed by 5'/3'-nucleotidase: BBN53_10935.
  Chloranil <=> Tetrachlorohydroquinone. Tetrachlorohydroquinone + NAD+ <=> Chloranil + NADH + H+ (R11585, EC 1.1.1.404). Catalysed by tetrachlorobenzoquinone reductase: BBN53_03795.
  2-Hydroxyglutarate <=> 2-Hydroxyglutaryl-CoA. Acetyl-CoA + 2-Hydroxyglutarate <=> Acetate + 2-Hydroxyglutaryl-CoA (R04000, EC 2.8.3.12). Catalysed by glutaconate CoA-transferase, subunit A: BBN53_00155; glutaconate CoA-transferase, subunit B: BBN53_00160.
  3-Hydroxyisovaleryl-CoA <=> 3-Methylcrotonyl-CoA. 3-Hydroxyisovaleryl-CoA <=> 3-Methylcrotonyl-CoA + H2O (R04137, EC 4.2.1.17). Catalysed by enoyl-CoA hydratase: BBN53_01415; 3-hydroxyacyl-CoA dehydrogenase / enoyl-CoA hydratase / 3-hydroxybutyryl-CoA epimerase: BBN53_10115, BBN53_15480.
  (2S,3S)-3-Hydroxy-2-methylbutanoyl-CoA <=> 2-Methylacetoacetyl-CoA. (2S,3S)-3-Hydroxy-2-methylbutanoyl-CoA + NAD+ <=> 2-Methylacetoacetyl-CoA + NADH + H+ (R04203, EC 1.1.1.35). Catalysed by 3-hydroxyacyl-CoA dehydrogenase / enoyl-CoA hydratase / 3-hydroxybutyryl-CoA epimerase: BBN53_10115, BBN53_15480.
  (2S,3S)-3-Hydroxy-2-methylbutanoyl-CoA <=> 2-Methylbut-2-enoyl-CoA. (2S,3S)-3-Hydroxy-2-methylbutanoyl-CoA <=> 2-Methylbut-2-enoyl-CoA + H2O (R04204, EC 4.2.1.17). Catalysed by enoyl-CoA hydratase: BBN53_01415; 3-hydroxyacyl-CoA dehydrogenase / enoyl-CoA hydratase / 3-hydroxybutyryl-CoA epimerase: BBN53_10115, BBN53_15480.
  2-Methylbut-2-enoyl-CoA <=> (S)-2-Methylbutanoyl-CoA. (S)-2-Methylbutanoyl-CoA + Acceptor <=> 2-Methylbut-2-enoyl-CoA + Reduced acceptor (R03172, EC 1.3.8.7). Catalysed by acyl-CoA dehydrogenase: BBN53_02395, BBN53_08970, BBN53_10125, BBN53_10710, BBN53_13440, BBN53_17435, BBN53_17995.
  2-Pyrone-4,6-dicarboxylate <=> (1E)-4-Oxobut-1-ene-1,2,4-tricarboxylate. 2-Pyrone-4,6-dicarboxylate + H2O <=> (1E)-4-Oxobut-1-ene-1,2,4-tricarboxylate (R04277, EC 3.1.1.57). Catalysed by 2-pyrone-4,6-dicarboxylate lactonase: BBN53_10960.
  O-1-Alk-1-enyl-2-acyl-sn-glycero-3-phosphoethanolamine <=> 1-Alkenyl-2-acylglycerol. O-1-Alk-1-enyl-2-acyl-sn-glycero-3-phosphoethanolamine + H2O <=> 1-Alkenyl-2-acylglycerol + Ethanolamine phosphate (R07381, EC 3.1.4.3). Catalysed by phospholipase C: BBN53_05775.
  3-(3-Hydroxyphenyl)propanoic acid <=> 3-(2,3-Dihydroxyphenyl)propanoate. 3-(3-Hydroxyphenyl)propanoic acid + Oxygen + NADH + H+ <=> 3-(2,3-Dihydroxyphenyl)propanoate + H2O + NAD+ (R06786, EC 1.14.13.127). Catalysed by 3-(3-hydroxy-phenyl)propionate hydroxylase: BBN53_01195, BBN53_18085.
  Phenylpropanoate <=> cis-3-(Carboxy-ethyl)-3,5-cyclo-hexadiene-1,2-diol. Phenylpropanoate + Oxygen + NADH + H+ <=> cis-3-(Carboxy-ethyl)-3,5-cyclo-hexadiene-1,2-diol + NAD+ (R06782, EC 1.14.12.19). Catalysed by 3-phenylpropionate/trans-cinnamate dioxygenase ferredoxin reductase component: BBN53_00985, BBN53_13235, BBN53_16475, BBN53_17790; 3-phenylpropionate/trans-cinnamate dioxygenase ferredoxin component: BBN53_17785.
  5-Hydroxyindoleacetaldehyde <=> 5-Hydroxyindoleacetate. 5-Hydroxyindoleacetaldehyde + NAD+ + H2O <=> 5-Hydroxyindoleacetate + H+ + NADH (R04903, EC 1.2.1.3). Catalysed by aldehyde dehydrogenase (NAD+): BBN53_00255, BBN53_09670.
  L-Selenocystathionine <=> Selenohomocysteine. L-Selenocystathionine + H2O <=> Selenohomocysteine + Ammonia + Pyruvate (R04941, EC 4.4.1.13). Catalysed by cysteine-S-conjugate beta-lyase: BBN53_00370.
  Selenohomocysteine <=> L-Selenomethionine. Selenohomocysteine + 5-Methyltetrahydropteroyltri-L-glutamate <=> L-Selenomethionine + Tetrahydropteroyltri-L-glutamate (R09365, EC 2.1.1.13, 2.1.1.14). Catalysed by 5-methyltetrahydrofolate--homocysteine methyltransferase: BBN53_02160; 5-methyltetrahydropteroyltriglutamate--homocysteine methyltransferase: BBN53_01060, BBN53_13030.
  L-Selenomethionine <=> Selenomethionyl-tRNA(Met). ATP + L-Selenomethionine + tRNA(Met) <=> AMP + Diphosphate + Selenomethionyl-tRNA(Met) (R04773, EC 6.1.1.10). Catalysed by methionyl-tRNA synthetase: metG (BBN53_18380).
  Guanosine 3'-phosphate <=> Guanosine. Guanosine 3'-phosphate + H2O <=> Guanosine + Orthophosphate (R02148, EC 3.1.3.6). Catalysed by 5'/3'-nucleotidase: BBN53_10935.
  trans-3-Chloroacrylic acid <=> trans-3-Chloroallyl aldehyde. trans-3-Chloroallyl aldehyde + H2O <=> trans-3-Chloroacrylic acid + 2 H+ (R05237, EC 1.2.1.3). Catalysed by aldehyde dehydrogenase (NAD+): BBN53_00255, BBN53_09670.
  trans-3-Chloroallyl aldehyde <=> trans-3-Chloro-2-propene-1-ol. trans-3-Chloro-2-propene-1-ol + NAD+ <=> trans-3-Chloroallyl aldehyde + NADH + H+ (R05233, EC 1.1.1.1). Catalysed by S-(hydroxymethyl)glutathione dehydrogenase / alcohol dehydrogenase: BBN53_00755; alcohol dehydrogenase, propanol-preferring: BBN53_01330, BBN53_18290.
  cis-3-Chloroacrylic acid <=> cis-3-Chloroallyl aldehyde. cis-3-Chloroallyl aldehyde + H2O <=> cis-3-Chloroacrylic acid + 2 H+ (R05238, EC 1.2.1.3). Catalysed by aldehyde dehydrogenase (NAD+): BBN53_00255, BBN53_09670.
  cis-3-Chloroallyl aldehyde <=> cis-3-Chloro-2-propene-1-ol. cis-3-Chloro-2-propene-1-ol + NAD+ <=> cis-3-Chloroallyl aldehyde + NADH + H+ (R05234, EC 1.1.1.1). Catalysed by S-(hydroxymethyl)glutathione dehydrogenase / alcohol dehydrogenase: BBN53_00755; alcohol dehydrogenase, propanol-preferring: BBN53_01330, BBN53_18290.
  Chloroacetic acid <=> Chloroacetaldehyde. Chloroacetaldehyde + NAD+ + H2O <=> Chloroacetic acid + NADH + H+ (R05286, EC 1.2.1.3). Catalysed by aldehyde dehydrogenase (NAD+): BBN53_00255, BBN53_09670.
  Chloroacetic acid <=> Glycolate. Chloroacetic acid + H2O <=> Glycolate + Hydrochloric acid (R05287, EC 3.8.1.3). Catalysed by haloacetate dehalogenase: BBN53_19775.
  Adipyl-CoA <=> 5-Carboxy-2-pentenoyl-CoA. Adipyl-CoA + FAD <=> 5-Carboxy-2-pentenoyl-CoA + FADH2 (R06943, EC 1.3.99.-). Catalysed by acyl-CoA dehydrogenase: BBN53_01565.
  cis-2-Chloro-4-carboxymethylenebut-2-en-1,4-olide <=> 2-Chloromaleylacetate. cis-2-Chloro-4-carboxymethylenebut-2-en-1,4-olide + H2O <=> 2-Chloromaleylacetate (R05511, EC 3.1.1.45). Catalysed by carboxymethylenebutenolidase: BBN53_05125, BBN53_15125.
  L-Allothreonine <=> Glycine. L-Allothreonine <=> Glycine + Acetaldehyde (R06171, EC 4.1.2.48). Catalysed by threonine aldolase: BBN53_06095.
  (R,R)-Tartaric acid <=> 2-Hydroxy-3-oxosuccinate. (R,R)-Tartaric acid + NAD+ <=> 2-Hydroxy-3-oxosuccinate + NADH + H+ (R06180, EC 1.1.1.93). Catalysed by tartrate dehydrogenase/decarboxylase / D-malate dehydrogenase: BBN53_04140, BBN53_07265.
  4'-Hydroxyacetophenone <=> 4-Hydroxyphenyl acetate. 4'-Hydroxyacetophenone + NADPH + H+ + Oxygen <=> 4-Hydroxyphenyl acetate + NADP+ + H2O (R06892, EC 1.14.13.84). Catalysed by 4-hydroxyacetophenone monooxygenase: BBN53_18555.
  (R)-Lipoate <=> Lipoyl-AMP. ATP + (R)-Lipoate <=> Diphosphate + Lipoyl-AMP (R07770, EC 6.3.1.20). Catalysed by lipoate---protein ligase: BBN53_09260.
  3-Fluoro-cis,cis-muconate <=> 4-Fluoromuconolactone (R08116, EC 5.5.1.1). Catalysed by muconate cycloisomerase: BBN53_02800.
  4-Fluoromuconolactone <=> 2-Maleylacetate. 4-Fluoromuconolactone + H2O <=> 2-Maleylacetate + Hydrofluoric acid (R08121, EC 3.1.1.45). Catalysed by carboxymethylenebutenolidase: BBN53_05125, BBN53_15125.
  Biotin sulfoxide <=> Biotin. Biotin sulfoxide + NADPH + H+ <=> Biotin + NADP+ + H2O (R10127, EC 1.-.-.-). Catalysed by biotin/methionine sulfoxide reductase: BBN53_00150.
  Propane-1,2-diol <=> Hydroxyacetone. Propane-1,2-diol + NAD+ <=> Hydroxyacetone + NADH + H+ (R10717, EC 1.1.1.6). Catalysed by glycerol dehydrogenase: BBN53_18295.
  (S)-2-Aminobutanoate <=> 2-Oxobutanoate. (S)-2-Aminobutanoate + 2-Oxoglutarate <=> 2-Oxobutanoate + L-Glutamate (R10991, EC 2.6.1.42). Catalysed by branched-chain amino acid aminotransferase: BBN53_04450.
  (S)-2-Aminobutanoate <=> gamma-L-Glutamyl-L-2-aminobutyrate. ATP + L-Glutamate + (S)-2-Aminobutanoate <=> ADP + Orthophosphate + gamma-L-Glutamyl-L-2-aminobutyrate (R10993, EC 6.3.2.2). Catalysed by glutamate---cysteine ligase: BBN53_01605.
  gamma-L-Glutamyl-L-2-aminobutyrate <=> Ophthalmate. ATP + gamma-L-Glutamyl-L-2-aminobutyrate + Glycine <=> ADP + Orthophosphate + Ophthalmate (R10994, EC 6.3.2.3). Catalysed by glutathione synthase: BBN53_12725.
  (R)-Lipoate <=> Enzyme N6-(lipoyl)lysine. ATP + (R)-Lipoate + [Lipoyl-carrier protein]-L-lysine <=> Protein N6-(lipoyl)lysine + AMP + Diphosphate (R11143, EC 6.3.1.20). Catalysed by lipoate---protein ligase: BBN53_09260.
  H. pylori KDO2-lipid IVA <=> Stearoyl-KDO2-lipid IVA. Octadecanoyl-[acyl-carrier protein] + H. pylori KDO2-lipid IVA <=> Stearoyl-KDO2-lipid IVA + Acyl-carrier protein (R12193, EC 2.3.1.-). Catalysed by Kdo2-lipid IVA lauroyltransferase/acyltransferase: BBN53_19805, BBN53_19810.
  Acyl-[acyl-carrier protein] <=> Acyl phosphate. Acyl-[acyl-carrier protein] + Orthophosphate <=> Acyl phosphate + Acyl-carrier protein (R12240, EC 2.3.1.274). Catalysed by phosphate acyltransferase: BBN53_05935.
  (R)-Lipoate <=> Lipoylprotein. ATP + (R)-Lipoate + Glycine cleavage system H <=> Lipoylprotein + AMP + Diphosphate (R12433, EC 6.3.1.20). Catalysed by lipoate---protein ligase: BBN53_09260.
  Dihydrolipoate <=> Dihydrolipoyl-AMP. ATP + Dihydrolipoate <=> Dihydrolipoyl-AMP + Diphosphate (R12434). Catalysed by lipoate---protein ligase: BBN53_09260.
  Acyl-[acyl-carrier protein] + Malonyl-[acyl-carrier protein] <=> 3-Oxoacyl-[acyl-carrier protein] + CO2 + Acyl-carrier protein (R02768, EC 2.3.1.179). Catalysed by 3-oxoacyl-[acyl-carrier-protein] synthase II: BBN53_05960.

## Other genes on the map
  BBN53_04215: hypothetical protein [K00404; EC 7.1.1.9]
  BBN53_14715: cytochrome c oxidase, cbb3-type subunit I [K00404; EC 7.1.1.9]
  BBN53_04210: cytochrome-c oxidase [K00405]
  BBN53_14710: cytochrome c oxidase, cbb3-type subunit II [K00405]
  BBN53_14700: cytochrome c oxidase, cbb3-type subunit III [K00406]
  BBN53_14705: cytochrome oxidase [K00407]
  BBN53_00605: ubiquinol-cytochrome c reductase iron-sulfur subunit [K00411; EC 7.1.1.8]
  BBN53_00600: cytochrome B [K00412]
  BBN53_00595: cytochrome C [K00413]
  BBN53_01915: cyd operon protein YbgT [K00424; EC 7.1.1.7]
  BBN53_12595: aminotransferase [K00507; EC 1.14.19.1]
  BBN53_01430: F0F1 ATP synthase subunit A [K02108]
  BBN53_01440: F0F1 ATP synthase subunit B [K02109]
  BBN53_01435: F0F1 ATP synthase subunit C [K02110]
  BBN53_01450: F0F1 ATP synthase subunit alpha [K02111; EC 7.1.2.2, 7.2.2.1]
  BBN53_01460: F0F1 ATP synthase subunit beta [K02112; EC 7.1.2.2, 7.2.2.1]
  BBN53_01445: F0F1 ATP synthase subunit delta [K02113]
  BBN53_01465: F0F1 ATP synthase subunit epsilon [K02114]
  BBN53_01455: F0F1 ATP synthase subunit gamma [K02115]
  BBN53_00800: cytochrome c oxidase subunit I [K02274; EC 7.1.1.9]
  BBN53_00795: cytochrome c oxidase subunit II [K02275; EC 7.1.1.9]
  BBN53_00810: MFS transporter [K02276; EC 7.1.1.9]
  BBN53_05100: cytochrome o ubiquinol oxidase subunit III [K02299]
  BBN53_15315: cytochrome o ubiquinol oxidase subunit III [K02299]
  BBN53_05095: cytochrome o ubiquinol oxidase subunit IV [K02300]
  BBN53_15310: cytochrome o ubiquinol oxidase subunit IV [K02300]
  BBN53_19960: lipopolysaccharide heptosyltransferase I [K02841; EC 2.4.99.23]
  BBN53_07070: heptosyltransferase [K02843; EC 2.4.99.24]
  BBN53_19985: O-antigen polymerase [K02847; EC 2.4.99.26]
  BBN53_03320: cell division protein [K03587; EC 3.4.16.4]
  BBN53_02475: monofunctional biosynthetic peptidoglycan transglycosylase [K03814; EC 2.4.99.28]
  BBN53_17840: NADH dehydrogenase [K03885; EC 1.6.5.9]
  BBN53_08160: penicillin-binding protein [K05366; EC 2.4.99.28, 3.4.16.4]
  BBN53_20335: penicillin-binding protein [K05366; EC 2.4.99.28, 3.4.16.4]
  BBN53_07925: penicillin-binding protein 1C [K05367; EC 2.4.99.28]
  BBN53_01705: penicillin-binding protein 2 [K05515; EC 3.4.16.4]
  BBN53_19915: peptidase [K07258; EC 3.4.16.4]
  BBN53_14440: D-alanyl-D-alanine carboxypeptidase/D-alanyl-D-alanine-endopeptidase [K07259; EC 3.4.16.4, 3.4.21.-]
  BBN53_03230: cytochrome C [K08738]
  BBN53_07830: cytochrome C [K08738]
  BBN53_05480: peptidase C45 [K19200]
  BBN53_06390: peptidase C45 [K19200]
  BBN53_11870: hypothetical protein [K19200]
  BBN53_17685: hypothetical protein [K19200]

## Modules complete in this genome
  Valine/isoleucine biosynthesis, pyruvate => valine / 2-oxobutanoate => isoleucine (M00019)
  Serine biosynthesis, glycerate-3P => serine (M00020)
  Shikimate pathway, phosphoenolpyruvate + erythrose-4P => chorismate (M00022)
  Tryptophan biosynthesis, chorismate => tryptophan (M00023)
  Phenylalanine biosynthesis, chorismate => phenylpyruvate => phenylalanine (M00024)
  Tyrosine biosynthesis, chorismate => HPP => tyrosine (M00025)
  GABA (gamma-Aminobutyrate) shunt (M00027)
  Histidine biosynthesis, PRPP => histidine (M00026)
  Ornithine biosynthesis, glutamate => ornithine (M00028)
  De novo purine biosynthesis, PRPP + glutamine => IMP (M00048)
  Adenine ribonucleotide biosynthesis, IMP => ADP,ATP (M00049)
  Guanine ribonucleotide biosynthesis, IMP => GDP,GTP (M00050)
  Pyrimidine ribonucleotide biosynthesis, UMP => UDP/UTP,CDP/CTP (M00052)
  Cytochrome c oxidase, cbb3-type (M00156)
  Ectoine biosynthesis, aspartate => ectoine (M00033)
  Deoxyribonucleotide biosynthesis, ADP/GDP/CDP/UDP => dATP/dGTP/dCTP/dUTP (M00053)
  beta-Oxidation, acyl-CoA synthesis (M00086)
  CMP-KDO biosynthesis, ribulose-5P => CMP-KDO (M00063)
  ADP-LDmanHep biosynthesis, sedoheptulose-7P => ADP-LDmanHep (M00064)
  Cytochrome bd ubiquinol oxidase (M00153)
  Tyrosine degradation, tyrosine => homogentisate (M00044)
  NADH:quinone oxidoreductase, prokaryotes (M00144)
  Succinate dehydrogenase, prokaryotes (M00149)
  Citrate cycle, first carbon oxidation, oxaloacetate => 2-oxoglutarate (M00010)
  Citrate cycle, second carbon oxidation, 2-oxoglutarate => oxaloacetate (M00011)
  Glyoxylate cycle (M00012)
  Glycolysis, core module involving three-carbon compounds (M00002)
  Gluconeogenesis, oxaloacetate => fructose-6P (M00003)
  PRPP biosynthesis, ribose-5P => PRPP (M00005)
  Ubiquinone biosynthesis, prokaryotes, chorismate (+ polyprenyl-PP) => ubiquinol (M00117)
  Glutathione biosynthesis, glutamate => glutathione (M00118)
  Pantothenate biosynthesis, valine/L-aspartate => pantothenate (M00119)
  Pentose phosphate pathway, non-oxidative phase, fructose-6P => ribose-5P (M00007)
  Citrate cycle (TCA cycle, Krebs cycle) (M00009)
  Proline biosynthesis, glutamate => proline (M00015)
  Lysine biosynthesis, succinyl-DAP pathway, aspartate => lysine (M00016)
  Threonine biosynthesis, aspartate => homoserine => threonine (M00018)
  Coenzyme A biosynthesis, pantothenate => CoA (M00120)
  Heme biosynthesis, plants and bacteria, glutamate => heme (M00121)
  Cytochrome bc1 complex respiratory unit (M00151)
  Cytochrome c oxidase, prokaryotes (M00155)
  Glycine cleavage system (M00621)
  Cytochrome o ubiquinol oxidase (M00417)
  Isoleucine biosynthesis, threonine => 2-oxobutanoate => isoleucine (M00570)
  F-type ATPase, prokaryotes and chloroplasts (M00157)
  Phosphate acetyltransferase-acetate kinase pathway, acetyl-CoA => acetate (M00579)
  Pentose phosphate pathway, archaea, fructose-6P => ribose-5P (M00580)
  Leucine biosynthesis, 2-oxoisovalerate => 2-oxoisocaproate (M00432)
  Fatty acid biosynthesis, initiation (M00082)
  Fatty acid biosynthesis, elongation (M00083)
  CAM (Crassulacean acid metabolism), dark (M00168)
  Pyruvate oxidation, pyruvate => acetyl-CoA (M00307)
  Phthalate degradation, phthalate => protocatechuate (M00623)
  beta-Oxidation (M00087)
  Phosphatidylethanolamine (PE) biosynthesis, PA => PS => PE (M00093)
  Arginine biosynthesis, ornithine => arginine (M00844)
  Siroheme biosynthesis, glutamyl-tRNA => siroheme (M00846)
  dTDP-L-Rha biosynthesis, Glc-1P => dTDP-L-Rha (M00793)
  Lipoic acid biosynthesis, plants and bacteria, octanoyl-ACP => dihydrolipoyl-E2/H (M00881)
  Molybdenum cofactor biosynthesis, GTP => molybdenum cofactor (M00880)
  Pyrimidine deoxyribonucleotide biosynthesis, UDP => dTTP (M00938)
  Proline degradation, proline => glutamate (M00970)
  UDP-GlcNAc biosynthesis, prokaryotes, Fru-6P => UDP-GlcNAc (M00909)
  UDP-MurNAc biosynthesis, Fru-6P => UDP-MurNAc (M00995)
  UDP-GalNAcA biosynthesis, UDP-GlcNAc => UDP-GalNAcA (M01036)
  PreQ1 biosynthesis, GTP => 7-Aminomethyl-7-deazaguanine (M00988)
  UDP-ManNAc3NAcA biosynthesis, UDP-GlcNAc => UDP-ManNAc3NAcA (M01035)
  UDP-ManNAcA biosynthesis, UDP-GlcNAc => UDP-ManNAcA (M01014)
  UDP-MurNAc biosynthesis, anhMurNAc => UDP-MurNAc (M00996)
  Methylcitrate cycle (M00982)
  GDP-Man biosynthesis, Fru-6P => GDP-Man (M01000)

## Related pathways
  Glycolysis / Gluconeogenesis; Citrate cycle (TCA cycle); Pentose phosphate pathway; Pentose and glucuronate interconversions; Fructose and mannose metabolism; Galactose metabolism; Ascorbate and aldarate metabolism; Fatty acid biosynthesis; Fatty acid degradation; Ubiquinone and other terpenoid-quinone biosynthesis; Oxidative phosphorylation; Arginine biosynthesis; Purine metabolism; Pyrimidine metabolism; Alanine, aspartate and glutamate metabolism; Glycine, serine and threonine metabolism; Monobactam biosynthesis; Cysteine and methionine metabolism; Valine, leucine and isoleucine degradation; Valine, leucine and isoleucine biosynthesis; Lysine biosynthesis; Lysine degradation; Penicillin and cephalosporin biosynthesis; Arginine and proline metabolism; Carbapenem biosynthesis; Histidine metabolism; Tyrosine metabolism; Phenylalanine metabolism; Chlorocyclohexane and chlorobenzene degradation; Benzoate degradation; Bisphenol degradation; Fluorobenzoate degradation; Tryptophan metabolism; Phenylalanine, tyrosine and tryptophan biosynthesis; Novobiocin biosynthesis; beta-Alanine metabolism; Taurine and hypotaurine metabolism; Phosphonate and phosphinate metabolism; Selenocompound metabolism; Cyanoamino acid metabolism; D-Amino acid metabolism; Glutathione metabolism; Starch and sucrose metabolism; Amino sugar and nucleotide sugar metabolism; Streptomycin biosynthesis; Polyketide sugar unit biosynthesis; Acarbose and validamycin biosynthesis; Lipopolysaccharide biosynthesis; O-Antigen nucleotide sugar biosynthesis; Exopolysaccharide biosynthesis; Peptidoglycan biosynthesis; Teichoic acid biosynthesis; Glycerolipid metabolism; Inositol phosphate metabolism; Glycerophospholipid metabolism; alpha-Linolenic acid metabolism; Pyruvate metabolism; Dioxin degradation; Xylene degradation; Toluene degradation; Polycyclic aromatic hydrocarbon degradation; Chloroalkane and chloroalkene degradation; Naphthalene degradation; Aminobenzoate degradation; Glyoxylate and dicarboxylate metabolism; Nitrotoluene degradation; Propanoate metabolism; Styrene degradation; Butanoate metabolism; C5-Branched dibasic acid metabolism; One carbon pool by folate; Methane metabolism; Carbon fixation by Calvin cycle; Other carbon fixation pathways; Thiamine metabolism; Riboflavin metabolism; Vitamin B6 metabolism; Nicotinate and nicotinamide metabolism; Pantothenate and CoA biosynthesis; Biotin metabolism; Lipoic acid metabolism; Folate biosynthesis; Atrazine degradation; Porphyrin metabolism; Terpenoid backbone biosynthesis; Carotenoid biosynthesis; Pinene, camphor and geraniol degradation; Nitrogen metabolism; Sulfur metabolism; Caprolactam degradation; Biosynthesis of various antibiotics; Biosynthesis of various plant secondary metabolites; Biosynthesis of unsaturated fatty acids
